One subsystem of mxh2_transposed_filled_constrained (YahyaFarooqi/AntiGEM), a genome-scale metabolic model of Bacillus subtilis subsp. subtilis str. 168: 11 reactions and 16 genes.
The model file names no subsystems; reactions are grouped by the subsystem or pathway that their identifiers have in BiGG, VMH, KEGG or MetaCyc, so a group may be only a fragment of its pathway.

- N2-Acetyl-L-ornithine + 2-Oxoglutarate => N-Acetyl-L-glutamate 5-semialdehyde + L-Glutamate in the cytosol. Acetylornithine transaminase (EC 2.6.1.11), encoded by argD [BSU11220]. Rhea 18051, 18050; KEGG R02283; MetaNetX MNXR95388.
- N-Acetyl-L-glutamate 5-semialdehyde + Nicotinamide adenine dinucleotide phosphate + Phosphate => N-Acetyl-L-glutamyl 5-phosphate + H+ + Nicotinamide adenine dinucleotide phosphate - reduced in the cytosol. N-acetyl-g-glutamyl-phosphate reductase (EC 1.2.1.38), encoded by argC [BSU11190]. Rhea 21590, 21591; KEGG R03443; MetaNetX MNXR95530.
- N-Acetyl-L-glutamyl 5-phosphate + ADP => N-Acetyl-L-glutamate + ATP in the cytosol. Acetylglutamate kinase (EC 2.7.2.8), encoded by argB [BSU11210]. Rhea 14632, 14631; KEGG R02649; MetaNetX MNXR95256.
- ATP + L-Glutamate => ADP + L-Glutamate 5-phosphate in the cytosol. Glutamate 5-kinase (EC 2.7.2.11), encoded by proB [BSU13120] or proJ [BSU18470]. Rhea 14878, 14880; KEGG R00239; MetaNetX MNXR100277. Closed in the default model.
- L-Glutamate 5-phosphate + H+ + Nicotinamide adenine dinucleotide phosphate - reduced => L-Glutamate 5-semialdehyde + Nicotinamide adenine dinucleotide phosphate + Phosphate in the cytosol. Glutamate-5-semialdehyde dehydrogenase (EC 1.2.1.41), encoded by proA [BSU13130]. Rhea 19541, 19543; KEGG R03313; MetaNetX MNXR99896. Closed in the default model.
- L-Glutamate 5-semialdehyde => 1-Pyrroline-5-carboxylate + H2O + H+ in the cytosol. L-glutamate 5-semialdehyde dehydratase (spontaneous), no gene assigned. Rhea 28237, 28234; KEGG R03314; MetaNetX MNXR99897. Closed in the default model.
- 1-Pyrroline-5-carboxylate + 2 H+ + Nicotinamide adenine dinucleotide phosphate - reduced => Nicotinamide adenine dinucleotide phosphate + L-Proline in the cytosol. Pyrroline-5-carboxylate reductase (EC 1.5.1.2), encoded by proCC [BSU12910] or proH [BSU18480] or proI [BSU23800]. Rhea 14111, 14112; KEGG R01251; MetaNetX MNXR102302.
- Nicotinamide adenine dinucleotide + L-Proline => 1-Pyrroline-5-carboxylate + 2 H+ + Nicotinamide adenine dinucleotide - reduced in the cytosol. Proline oxidase  L proline  NAD (EC 1.5.1.2, 1.5.99.8), encoded by putB [BSU03200]. Rhea 14106, 14105; KEGG R01248; MetaNetX MNXR102303.
- L-Aspartate + ATP + L-Citrulline => AMP + N(omega)-(L-Arginino)succinate + H+ + Diphosphate in the cytosol. Argininosuccinate synthase (EC 6.3.4.5), encoded by argG [BSU29450]. Rhea 10933, 10935; KEGG R01954; MetaNetX MNXR138060. Closed in the default model.
- N(omega)-(L-Arginino)succinate => L-Arginine + Fumarate in the cytosol. Argininosuccinate lyase (EC 4.3.2.1), encoded by argH [BSU29440]. Rhea 24021, 24020; KEGG R01086; MetaNetX MNXR138059. Closed in the default model.
- 2 ATP + L-Glutamine + H2O + Bicarbonate => 2 ADP + Carbamoyl phosphate + L-Glutamate + 2 H+ + Phosphate in the cytosol. Carbamoyl-phosphate synthase (glutamine-hydrolysing) (EC 6.3.5.5), encoded by (carA [BSU11230] and carB [BSU11240]) or (pyrAA [BSU15510] and pyrAB [BSU15520]). Rhea 18635, 18633; KEGG R00575; MetaNetX MNXR96485.

Genes: argB, argD, argH, argG, argC, carA, carB, pyrAA, pyrAB, proA, proB, proJ, putB, proCC, proH, proI

Subsystem: Arginine and proline metabolism